Fatty acid oxidation in Homo sapiens (part 1 of 3)
Subsystem of blankName (saracardoso/Metabolic_Models), a genome-scale metabolic model of Homo sapiens. It holds 455 reactions and 65 genes.

reaction | equation | compartment | EC | gene rule | PMID
Transport into the Mitochondria (Carnitine) | ocosatetraenoylcarnitine [cytosol] <=> ocosatetraenoylcarnitine [mitochondria] | several | - | SLC25A20 | -
Aldehyde Dehydrogenase (Pristanal, NAD) | H2O + NAD+ + 2(S)-pristanal => 2 H+ + NADH + pristanic acid | cytosol | - | ALDH3A2 | 11591435, 8528251
Fatty-Acid- Coenzyme A Ligase | ATP + CoA + pristanic acid => AMP + PPi + Pristanoyl Coenzyme A | cytosol | 6.2.1.3 | SLC27A2 | 11591435 Closed in the default model.
Transport into the Mitochondria (Carnitine) | eicosanoylcarnitine [cytosol] <=> eicosanoylcarnitine [mitochondria] | several | - | SLC25A20 | -
C160 Transport into the Mitochondria | L-palmitoylcarnitine [cytosol] <=> L-palmitoylcarnitine [mitochondria] | several | - | SLC25A20 | 14598172
C161 Transport into the Mitochondria | palmitoleoyl-carnitine [cytosol] <=> palmitoleoyl-carnitine [mitochondria] | several | 2.3.1.21 | SLC25A20 | -
C180 Transport into the Mitochondria | stearoylcarnitine [cytosol] <=> stearoylcarnitine [mitochondria] | several | - | SLC25A20 | 14598172
Arachidonic Acid Transport into the Mitochondria | arachidonyl-carnitine [cytosol] <=> arachidonyl-carnitine [mitochondria] | several | - | SLC25A20 | 14598172
C226 Transport into the Mitochondria | docosahexaenoylcarnitine [cytosol] <=> docosahexaenoylcarnitine [mitochondria] | several | - | - | 14598172
Transport into the Mitochondria (Carnitine) | (7Z,10Z,13Z,16Z,19Z)-docosapentaenoylcarnitine [cytosol] <=> (7Z,10Z,13Z,16Z,19Z)-docosapentaenoylcarnitine [mitochondria] | several | - | SLC25A20 | -
Transport into the Mitochondria (Carnitine) | (4Z,7Z,10Z,13Z,16Z)-docosapentaenoylcarnitine [cytosol] <=> (4Z,7Z,10Z,13Z,16Z)-docosapentaenoylcarnitine [mitochondria] | several | 3.5.4.12 | SLC25A20 | -
Transport into the Mitochondria (Carnitine) | eicosatrienoylcarnitine [cytosol] <=> eicosatrienoylcarnitine [mitochondria] | several | - | SLC25A20 | -
Transport of 2, 6 Dimethylheptanoyl Carnitine, Mitochondrial | 2,6-dimethylheptanoyl-carnitine [cytosol] => 2,6-dimethylheptanoyl-carnitine [mitochondria] | several | 2.5.1.1 | - | - Closed in the default model.
4, 8 Dimethylnonanoyl Carnitine Transport, Mitochondrial | 4,8-dimethylnonanoylcarnitine [cytosol] => 4,8-dimethylnonanoylcarnitine [mitochondria] | several | 2.3.1.21 | - | 9299016, 9819701 Closed in the default model.
Transport of 8Z,11Z,14Z,17Z-Eicosatetraenoylcarnitine, Mitochondrial | (8Z,11Z,14Z,17Z)-eicosatetraenoylcarnitine [cytosol] <=> (8Z,11Z,14Z,17Z)-eicosatetraenoylcarnitine [mitochondria] | several | - | SLC25A20 | -
Fatty-Acid- Coenzyme A Ligase | ATP + CoA + elaidate => (2E)-octadecenoyl-CoA + AMP + PPi | cytosol | 6.2.1.3 | ACSL1 | 15292367 Closed in the default model.
Carnitine O-Palmitoyltransferase | (2E)-octadecenoyl-CoA + L-carnitine <=> (9E)-octadecenoylcarnitine + CoA | cytosol | 2.3.1.21 | CPT1A or CPT1C or CPT1B | -
Transport of (9E)-Octadecenoylcarnitine, Mitochondrial | (9E)-octadecenoylcarnitine [cytosol] <=> (9E)-octadecenoylcarnitine [mitochondria] | several | 2.3.1.21 | SLC25A20 | -
Carnitine Transferase | (9E)-octadecenoylcarnitine + CoA <=> (2E)-octadecenoyl-CoA + L-carnitine | mitochondria | 2.6.1.1 | CPT2 | -
Beta Oxidation Fatty Acid | (2E)-octadecenoyl-CoA + 5 CoA + 4 FAD + 5 H2O + 5 NAD+ => 5 acetyl-CoA + 4 FADH2 + 5 H+ + 5 NADH + octanoyl-CoA | mitochondria | 4.2.1.74 | ACADM or ACADS | -
Acetyl Coenzyme A C-Acyltransferase | CoA + 3-Oxo-Cis-8-Tetradecenoyl Coenzyme A <=> acetyl-CoA + Cis-6-Dodecenoyl Coenzyme A | mitochondria | 2.3.1.16 | HADHA or HADHB or ACAA2 | 10407780, 7775433
Acyl Coenzyme A Oxidase | O2 + Cis-6-Dodecenoyl Coenzyme A => H2O2 + trans,cis-lauro-2,6-dienoyl-CoA | mitochondria | 1.3.3.6 | ACOX1 | 11356164, 7775433
Beta Oxidation of Med/Long Chain Fatty Acid | 3 CoA + 3 FAD + 3 H2O + 3 NAD+ + octanoyl-CoA => 4 acetyl-CoA + 3 FADH2 + 3 H+ + 3 NADH | mitochondria | 1.3.99.3 | ACADM or ACADS | 2565344, 3035565
Trans-Oct-2-Enoyl Coenzyme A Reductase | NADP+ + octanoyl-CoA <=> (2E)-octenoyl-CoA + H+ + NADPH | mitochondria | 1.3.1.38 | PECR or MECR | 12654921
Acyl-CoA Oxidase | octanoyl-CoA + ubiquinone => (2E)-octenoyl-CoA + ubiquinol | mitochondria | 1.3.3.6 | ACOX3 or ACOX1 | 17603022, 1774065, 3597357, 6240978, 7876265
Fatty Acid Beta Oxidation (C8->C6), Mitochondrial | CoA + FAD + H2O + NAD+ + octanoyl-CoA => acetyl-CoA + FADH2 + H+ + hexanoyl-CoA + NADH | mitochondria | - | ACADM and ECHS1 and HADH and ACAA2 | 20195903, 20490924, 17143551
Trans-Hex-2-Enoyl Coenzyme A Reductase | (2E)-hexenoyl-CoA + H+ + NADPH <=> hexanoyl-CoA + NADP+ | mitochondria | 1.3.1.38 | PECR or MECR | 12654921
Acyl-CoA Oxidase | hexanoyl-CoA + ubiquinone => (2E)-hexenoyl-CoA + ubiquinol | mitochondria | 1.3.3.6 | ACOX3 or ACOX1 | 17603022, 1774065, 3597357, 6240978, 7876265
Fatty Acid Beta Oxidation (C6:1->C4:0), Mitochondrial | (2E)-hexenoyl-CoA + CoA + H2O + NAD+ => acetyl-CoA + butyryl-CoA + H+ + NADH | mitochondria | - | ECHS1 and HADH and ACAA2 | 20195903, 20490924, 17143551
Fatty Acid Beta Oxidation (C4->C2), Mitochondrial | butyryl-CoA + CoA + FAD + H2O + NAD+ => 2 acetyl-CoA + FADH2 + H+ + NADH | mitochondria | - | ACADS and ECHS1 and HADH and ACAA2 | 20195903, 20490924, 17143551
Fatty Acid Beta Oxidation (C6->C4), Mitochondrial | CoA + FAD + H2O + hexanoyl-CoA + NAD+ => acetyl-CoA + butyryl-CoA + FADH2 + H+ + NADH | mitochondria | - | ACADM and ECHS1 and HADH and ACAA2 | 20195903, 20490924, 17143551
Acyl-Coenzyme A Hydrolase, Mitochondrial | H2O + hexanoyl-CoA => CoA + H+ + Hexanoate (N-C6:0) | mitochondria | - | - | - Closed in the default model.
C161 Transport into the Mitochondria | CoA + hexadecenoylcarnitine(9) <=> (2E)-hexadecenoyl-CoA + L-carnitine | mitochondria | 2.3.1.21 | CPT2 | -
Beta Oxidation Fatty Acid | (2E)-hexadecenoyl-CoA + 4 CoA + 3 FAD + 4 H2O + 4 NAD+ => 4 acetyl-CoA + 3 FADH2 + 4 H+ + 4 NADH + octanoyl-CoA | mitochondria | 4.2.1.74 | ACADM or ACADS | -
Trans-Hexadec-2-Enoyl Coenzyme A Reductase | NADP+ + palmitoyl-CoA <=> (2E)-hexadecenoyl-CoA + H+ + NADPH | mitochondria | 1.3.1.38 | PECR or MECR | 12654921
Transport of Octadecenoyl Coenzyme A into Mitochondrial Matrix | CoA + octadecenoylcarnitine(5) <=> L-carnitine + oleoyl-CoA | mitochondria | 2.3.1.21 | CPT2 | 1528846, 1988962
Carnitine Transferase | CoA + Alpha-Linolenyl Carnitine <=> L-carnitine + linolenoyl-CoA | mitochondria | - | CPT2 | -
Carnitine Transferase | CoA + (9Z,12Z,15Z,18Z,21Z)-tetracosapentaenoylcarnitine <=> L-carnitine + (9Z,12Z,15Z,18Z,21Z)-tetracosapentaenoyl-CoA | mitochondria | - | CPT2 | -
Carnitine Transferase | CoA + (6Z,9Z,12Z,15Z,18Z)-tetracosapentaenoylcarnitine <=> L-carnitine + (6Z,9Z,12Z,15Z,18Z)-tetracosapentaenoyl-CoA | mitochondria | - | CPT2 | -
Carnitine Transferase | CoA + (9Z,12Z,15Z,18Z)-tetracosatetraenoylcarnitine <=> L-carnitine + (9Z,12Z,15Z,18Z)-tetracosatetraenoyl-CoA | mitochondria | 3.6.1.15 | CPT2 | -
Active Transport | L-carnitine [mitochondria] + propanoyl-CoA [cytosol] => L-carnitine [cytosol] + propanoyl-CoA [mitochondria] | several | - | - | 12133002, 4475632, 5810070 Closed in the default model.
Carnitine O-Palmitoyltransferase | L-carnitine + (2E)-hexadecenoyl-CoA <=> CoA + hexadecenoylcarnitine(9) | cytosol | 2.3.1.21 | CPT1A or CPT1C or CPT1B | -
C161 Transport into the Mitochondria | hexadecenoylcarnitine(9) [cytosol] <=> hexadecenoylcarnitine(9) [mitochondria] | several | 2.3.1.21 | SLC25A20 | -
Transport of Octadecenoyl Coenzyme A into Mitochondrial Matrix | L-carnitine + oleoyl-CoA <=> CoA + octadecenoylcarnitine(5) | cytosol | 2.3.1.21 | CPT1A or CPT1C or CPT1B | 1988962
C181 Transport into the Mitochondria | octadecenoylcarnitine(5) [cytosol] <=> octadecenoylcarnitine(5) [mitochondria] | several | 2.3.1.21 | SLC25A20 | 14598172
Carnitine Octadecenoyl Transferase | CoA + octadecenoylcarnitine(5) => L-carnitine + oleoyl-CoA | cytosol | - | - | 21749716 Closed in the default model.
Carnitine O-Palmitoyltransferase | L-carnitine + linolenoyl-CoA <=> CoA + Alpha-Linolenyl Carnitine | cytosol | 2.3.1.21 | CPT1A or CPT1C or CPT1B | -
Transport into the Mitochondria (Carnitine) | Alpha-Linolenyl Carnitine [cytosol] <=> Alpha-Linolenyl Carnitine [mitochondria] | several | - | SLC25A20 | -
Production of Decanoylcarnitine | decanoyl-CoA + L-carnitine <=> CoA + Decanoyl Carnitine | cytosol | - | CPT1A or CPT1C or CPT1B | 18767270, 18075239
Transport of Decanoyl Carnitine into Extra Cellular Space | Decanoyl Carnitine [cytosol] => Decanoyl Carnitine [extracellular] | several | - | - | 19720082 Closed in the default model.
Production of Sebacoylcarnitine | L-carnitine + Sebacoyl Coenzyme A <=> CoA + Sebacoyl Carnitine | cytosol | - | CPT1A or CPT1C or CPT1B | 20173117
Transport of Sebacoyl Carnitine into Cytosol | Sebacoyl Carnitine [peroxisome] <=> Sebacoyl Carnitine [cytosol] | several | - | SLC25A20 | 18264800
Transport of Sebacoyl Carnitine into Extra Cellular Space | Sebacoyl Carnitine [cytosol] => Sebacoyl Carnitine [extracellular] | several | - | - | 6959231, 3119938 Closed in the default model.
Production of 3-Ohdecanoylcarnitinec | L-carnitine + (S)-hydroxydecanoyl-CoA <=> CoA + 3-Hydroxydecanoylcarnitine | cytosol | - | CPT1A or CPT1C or CPT1B | 10657396, 15794660
Transport of 3-Hydroxydecanoyl Carnitine into Extra Cellular Space | 3-Hydroxydecanoylcarnitine [cytosol] => 3-Hydroxydecanoylcarnitine [extracellular] | several | - | - | 19720082 Closed in the default model.
Production of Dodecanoylcarnitine | lauroyl-CoA + L-carnitine <=> CoA + Lauroyl Carnitine | cytosol | - | CPT1A or CPT1C or CPT1B | 12828998, 9498103, 3955080
Transport of Lauroyl Carnitine into Extra Cellular Space | Lauroyl Carnitine [cytosol] => Lauroyl Carnitine [extracellular] | several | - | - | 21463612, 12828998, 9498103, 20026021 Closed in the default model.
Production of 3-Ohdodecanoylcarnitinec | L-carnitine + (S)-3-hydroxydodecanoyl-CoA <=> CoA + 3-Hydroxydodecanoylcarnitine | cytosol | - | CPT1A or CPT1C or CPT1B | 10657396, 15794660
Transport of 3-Hydroxydodecanoyl Carnitine into Extra Cellular Space | 3-Hydroxydodecanoylcarnitine [cytosol] => 3-Hydroxydodecanoylcarnitine [extracellular] | several | - | - | 15535801 Closed in the default model.
Production of Myristoylcarnitine | L-carnitine + myristoyl-CoA <=> CoA + tetradecanoylcarnitine | cytosol | - | CPT1A or CPT1C or CPT1B | 19137688, 15653102, 12403251
Production of 3-Hydroxytetradecenoyl Carnitine | L-carnitine + 3-Hydroxy Tetradecenoyl-7 Coenzyme A <=> CoA + 3-Hydroxy Tetradecenoyl-7-Carnitine | cytosol | - | CPT1A or CPT1C or CPT1B | 21281499
Excretion of 3-Hydroxy Tetradecenoyl-7-Carnitine | 3-Hydroxy Tetradecenoyl-7-Carnitine [cytosol] => 3-Hydroxy Tetradecenoyl-7-Carnitine [extracellular] | several | - | - | 21281499 Closed in the default model.
Production of Tetradecadienoylcarnitine | L-carnitine + Tetradecadienoyl Coenzyme A <=> CoA + Tetradecadienoyl Carnitine | cytosol | - | CPT1A or CPT1C or CPT1B | 11433098
Transport of Tetradecadienoyl Carnitine into Extra Cellular Space | Tetradecadienoyl Carnitine [cytosol] => Tetradecadienoyl Carnitine [extracellular] | several | - | - | 19720082 Closed in the default model.
Production of 3-Hydroxytetradeca Dienoyl Carnitine | L-carnitine + 3-Hydroxy Trans5,8Tetradecadienoyl Coenzyme A <=> CoA + 3-Hydroxy Trans5,8Tetradecadienoyl Carnitine | cytosol | - | CPT1A or CPT1C or CPT1B | 21281499
Excretion of 3-Hydroxy Trans5,8Tetradecadienoyl Carnitine | 3-Hydroxy Trans5,8Tetradecadienoyl Carnitine [cytosol] => 3-Hydroxy Trans5,8Tetradecadienoyl Carnitine [extracellular] | several | - | - | 21281499 Closed in the default model.
Production of 3-Hydroxytetradecanoylcarnitine | L-carnitine + (S)-3-hydroxytetradecanoyl-CoA <=> CoA + 3-Hydroxy-Tetradecanoyl Carnitine | cytosol | - | CPT1A or CPT1C or CPT1B | 15896654
Transport of 3-Hydroxy-Tetradecanoyl Carnitine into Extra Cellular Space | 3-Hydroxy-Tetradecanoyl Carnitine [cytosol] => 3-Hydroxy-Tetradecanoyl Carnitine [extracellular] | several | - | - | 20583174 Closed in the default model.
Production of 3-Hydroxyhexadecenoylcarnitine | L-carnitine + 3-Hydroxyhexadecenoyl Coenzyme A <=> CoA + 3-Hydroxyhexadecenoylcarnitine | cytosol | - | CPT1A or CPT1C or CPT1B | 15794660
Transport of 3-Hydroxyhexadecenoyl Carnitine into Extra Cellular Space | 3-Hydroxyhexadecenoylcarnitine [cytosol] => 3-Hydroxyhexadecenoylcarnitine [extracellular] | several | - | - | 19720082 Closed in the default model.
Production of 3-Hydroxy Hexadecadienoyl Carnitine | L-carnitine + 3-Hydroxy Trans7,10-Hexadecadienoyl Coenzyme A <=> CoA + 3-Hydroxy Trans7,10-Hexadecadienoyl Carnitine | cytosol | - | CPT1A or CPT1C or CPT1B | 21281499
Excretion of 3-Hydroxy Trans7,10-Hexadecadienoyl Carnitine | 3-Hydroxy Trans7,10-Hexadecadienoyl Carnitine [cytosol] => 3-Hydroxy Trans7,10-Hexadecadienoyl Carnitine [extracellular] | several | - | - | 21281499
Production of Hexadecanedioylcarnitine | L-carnitine + Hexadecanedioyl Coenzyme A <=> CoA + Hexadecanedioic Acid Mono-L-Carnitine Ester | cytosol | - | CPT1A or CPT1C or CPT1B | 20173117
Transport of Hexadecanedioic Acid Mono-L-Carnitine Ester into Extra Cellular Space | Hexadecanedioic Acid Mono-L-Carnitine Ester [cytosol] => Hexadecanedioic Acid Mono-L-Carnitine Ester [extracellular] | several | - | - | 2064600 Closed in the default model.
Production of 3-Hydroxyhexadecanoylcarnitinec | L-carnitine + 3-Hydroxyhexadecanoyl Coenzyme A <=> CoA + 3-Hydroxyhexadecanoylcarnitine | cytosol | - | CPT1A or CPT1C or CPT1B | 15794660
Transport of 3-Hydroxyhexadecanoyl Carnitine into Extra Cellular Space | 3-Hydroxyhexadecanoylcarnitine [cytosol] => 3-Hydroxyhexadecanoylcarnitine [extracellular] | several | - | - | 19720082 Closed in the default model.
Production of 3-Hydroxyoctadecadienoylcarnitine | L-carnitine + 3-Hydroxyoctadecadienoyl Coenzyme A <=> CoA + 3-Hydroxyoctadecadienoylcarnitine | cytosol | - | CPT1A or CPT1C or CPT1B | 15794660
Transport of 3-Hydroxyoctadecadienoyl Carnitine into Extra Cellular Space | 3-Hydroxyoctadecadienoylcarnitine [cytosol] => 3-Hydroxyoctadecadienoylcarnitine [extracellular] | several | - | - | - Closed in the default model.
Production of 3-Hydroxyoctadecanoylcarnitine | L-carnitine + (S)-3-Hydroxyoctadecanoyl Coenzyme A <=> CoA + 3-Hydroxyoctadecanoyl Carnitine | cytosol | - | CPT1A or CPT1C or CPT1B | 7977144
Transport of 3-Hydroxyoctadecanoyl Carnitine into Extra Cellular Space | 3-Hydroxyoctadecanoyl Carnitine [cytosol] => 3-Hydroxyoctadecanoyl Carnitine [extracellular] | several | - | - | 19720082 Closed in the default model.
Production of 3-Hydroxybytyryl Carnitinec | L-carnitine + (R)-3-hydroxybutanoyl-CoA <=> CoA + 3-Hydroxy Butyryl Carnitine | cytosol | - | CPT1A or CPT1C or CPT1B | 17442642
Transport of 3-Hydroxy Butyryl Carnitine into Extra Cellular Space | 3-Hydroxy Butyryl Carnitine [cytosol] => 3-Hydroxy Butyryl Carnitine [extracellular] | several | - | - | 20157782, 17347912, 11489939 Closed in the default model.
Production of Isovalerylcarnitine | L-carnitine + isovaleryl-CoA <=> CoA + Isovaleryl Carnitine | cytosol | - | CPT1A or CPT1C or CPT1B | 20807522, 20591710
Transport of Isovaleryl Carnitine into the Extra Cellular Space | Isovaleryl Carnitine [cytosol] => Isovaleryl Carnitine [extracellular] | several | - | - | 19720082 Closed in the default model.
Production of Tiglylcarnitine | L-carnitine + tiglyl-CoA <=> CoA + Tiglyl Carnitine | cytosol | - | CPT1A or CPT1C or CPT1B | 8930414, 14518824
Transport of Tiglyl Carnitine into the Extra Cellular Fluid | Tiglyl Carnitine [cytosol] => Tiglyl Carnitine [extracellular] | several | - | - | 20157782 Closed in the default model.
Production of Hexanoylcarnitine | hexanoyl-CoA + L-carnitine <=> CoA + Hexanoyl Carnitine | cytosol | - | CPT1A or CPT1C or CPT1B | 8214594, 8496747, 8491807
Transport of Hexanoyl Carnitine into the Extra Cellular Fluid | Hexanoyl Carnitine [cytosol] => Hexanoyl Carnitine [extracellular] | several | - | - | 19720082
Production of Adipoylcarnitine | L-carnitine + Adipoyl Coenzyme A <=> CoA + Adipoyl Carnitine | cytosol | - | CPT1A or CPT1C or CPT1B | -
Transport of Adipoyl Carnitine into Cytosol | Adipoyl Carnitine [peroxisome] <=> Adipoyl Carnitine [cytosol] | several | - | SLC25A20 | 18264800
Transport of Adipoyl Carnitine into the Extra Cellular Fluid | Adipoyl Carnitine [cytosol] => Adipoyl Carnitine [extracellular] | several | - | - | 19720082 Closed in the default model.
Production of Suberylcarnitine | L-carnitine + Suberyl Coenzyme A <=> CoA + Suberyl Carnitine | cytosol | - | CPT1A or CPT1C or CPT1B | -
Transport of Suberyl Carnitine into the Extra Cellular Space | Suberyl Carnitine [cytosol] => Suberyl Carnitine [extracellular] | several | - | - | 6959231 Closed in the default model.
Transport of Suberyl Carnitine into Cytosol | Suberyl Carnitine [peroxisome] <=> Suberyl Carnitine [cytosol] | several | - | SLC25A20 | 18264800
Formation of Dodecanedioyl Carnitine | L-carnitine + Dodecanedioyl Coenzyme A <=> CoA + Dodecanedioyl Carnitine | cytosol | - | CPT1A or CPT1C or CPT1B | 16146704
Excretion of Dodecanedioyl Carnitine | Dodecanedioyl Carnitine [cytosol] => Dodecanedioyl Carnitine [extracellular] | several | - | - | 16146704 Closed in the default model.
Transport of Dodecanedioyl Carnitine into Cytosol | Dodecanedioyl Carnitine [peroxisome] <=> Dodecanedioyl Carnitine [cytosol] | several | - | SLC25A20 | 18264800
Malonylcoa->Malonylcarnitine | L-carnitine + malonyl-CoA <=> CoA + Malonyl Carnitine | cytosol | - | CPT1A or CPT1C or CPT1B | 12651823, 18192268
Transport of Malonyl Carnitine into Extra Cellular Space | Malonyl Carnitine [cytosol] => Malonyl Carnitine [extracellular] | several | - | - | 19720082 Closed in the default model.
Succ->C4Dcc | L-carnitine + succinyl-CoA <=> CoA + Succinyl Carnitine | cytosol | - | CPT1A or CPT1C or CPT1B | 15060085
Transport of Succinyl Carnitine into Cytosol | Succinyl Carnitine [peroxisome] <=> Succinyl Carnitine [cytosol] | several | - | SLC25A20 | 18264800
Transport of Succinyl Carnitine into the Extra Cellular Space | Succinyl Carnitine [cytosol] => Succinyl Carnitine [extracellular] | several | - | - | 9266369 Closed in the default model.
Production of Glutaryl Carnitine | H+ + L-carnitine + glutaryl-CoA <=> CoA + Glutaryl Carnitine | cytosol | - | CPT1A or CPT1C or CPT1B | 16602100
Transport of Glutaryl Carnitine into the Extra Cellular Fluid | Glutaryl Carnitine [cytosol] => Glutaryl Carnitine [extracellular] | several | - | - | 19720082 Closed in the default model.
(3-Hydroxyisovalerylcoa->3-Hydroxyisovalerylcarnitine) | L-carnitine + 3-Hydroxyisovaleryl Coenzyme A <=> CoA + 3-Hydroxy-Isovaleryl Carnitine | cytosol | - | CPT1A or CPT1C or CPT1B | 8582058
Transport of 3-Hydroxy-Isovaleryl Carnitine into Extra Cellular Space | 3-Hydroxy-Isovaleryl Carnitine [cytosol] => 3-Hydroxy-Isovaleryl Carnitine [extracellular] | several | - | - | 19720082 Closed in the default model.
Transport of 11-Octadecenoyl Carnitine into the Mitochondrial Matrix | L-carnitine + 11-Octadecenoyl Coenzyme A <=> CoA + 11-Octadecenoyl Carnitine | cytosol | - | CPT1A or CPT1C or CPT1B | -
Transport of 11-Octadecenoyl Carnitine into the Mitochondrial Matrix | 11-Octadecenoyl Carnitine [cytosol] <=> 11-Octadecenoyl Carnitine [mitochondria] | several | - | SLC25A20 | -
Transport of 11-Octadecenoyl Carnitine into the Mitochondrial Matrix | CoA + 11-Octadecenoyl Carnitine <=> L-carnitine + 11-Octadecenoyl Coenzyme A | mitochondria | - | CPT2 | -
Beta Oxidation Fatty Acid | 5 CoA + 4 FAD + 5 H2O + 5 NAD+ + 11-Octadecenoyl Coenzyme A => 5 acetyl-CoA + 4 FADH2 + 5 H+ + 5 NADH + octanoyl-CoA | mitochondria | 4.2.1.74 | ACADM or ACADS | -
Fatty Acid Beta Oxidation (C18:1->C16:1), Mitochondrial | CoA + FAD + H2O + NAD+ + 11-Octadecenoyl Coenzyme A => acetyl-CoA + FADH2 + H+ + NADH + palmitoleoyl-CoA | mitochondria | - | ACADVL and HADHA and HADHB | 20195903, 20490924, 17143551
Beta Oxidation Fatty Acid | 4 CoA + 3 FAD + 4 H2O + 4 NAD+ + palmitoleoyl-CoA => 4 acetyl-CoA + 3 FADH2 + 4 H+ + 4 NADH + octanoyl-CoA | mitochondria | 4.2.1.74 | ACADM or ACADS | -
Fatty Acid Beta Oxidation (C16:1->C14:1), Mitochondrial | CoA + FAD + H2O + NAD+ + palmitoleoyl-CoA => acetyl-CoA + FADH2 + H+ + NADH + 7-Tetradecenoyl Coenzyme A | mitochondria | - | ACADVL and HADHA and HADHB | 20195903, 20490924, 17143551
Fatty Acid Beta Oxidation (C14:1->C12:1), Mitochondrial | CoA + FAD + H2O + NAD+ + 7-Tetradecenoyl Coenzyme A => acetyl-CoA + FADH2 + H+ + NADH + 5-Dodecenoyl Coenzyme A | mitochondria | - | ACADVL and HADHA and HADHB | 20195903, 20490924, 17143551
Fatty Acid Beta Oxidation (C12:1->C10:1), Mitochondrial | CoA + FAD + H2O + NAD+ + 5-Dodecenoyl Coenzyme A => acetyl-CoA + FADH2 + H+ + NADH + trans-3-decenoyl-CoA | mitochondria | - | ACADM and ECHS1 and HADH and ACAA2 | 20195903, 20490924, 17143551
Fatty Acid Beta Oxidation (C14:1->C14:1Oh), Mitochondrial | FAD + H2O + 7-Tetradecenoyl Coenzyme A => FADH2 + 3-Hydroxy Tetradecenoyl-7 Coenzyme A | mitochondria | - | ACADVL and HADHA | 21281499
Transport of 3-Hydroxytetradecenoyl Coenzyme A from Mitochondria into Cytosol | 3-Hydroxy Tetradecenoyl-7 Coenzyme A [mitochondria] <=> 3-Hydroxy Tetradecenoyl-7 Coenzyme A [cytosol] | several | - | DBI | 20511713, 11859412, 16908521, 8001684
Production of 3-Hydroxyhexadecenoylcoa | FAD + H2O + palmitoleoyl-CoA => FADH2 + 3-Hydroxyhexadecenoyl Coenzyme A | mitochondria | - | ACADVL and HADHA | 9510849, 10657369
Transport of 3-Hydroxyhexadecenoylcoa from Mitochondria into the Cytosol | 3-Hydroxyhexadecenoyl Coenzyme A [mitochondria] <=> 3-Hydroxyhexadecenoyl Coenzyme A [cytosol] | several | - | DBI | 20511713, 11859412, 16908521, 8001684
Beta Oxidation of Fatty Acid | 5 CoA + 2 FAD + 5 H2O + linolenoyl-CoA + 5 NAD+ => 5 acetyl-CoA + 2 FADH2 + 5 H+ + 5 NADH + octanoyl-CoA | mitochondria | 4.2.1.74 | ACADM or ACADS | -
Fatty Acid Beta Oxidation (C18:3->C16:3), Mitochondrial | CoA + FAD + H2O + linolenoyl-CoA + NAD+ => acetyl-CoA + FADH2 + H+ + NADH + 7,10,13-Hexadecatrienoyl Coenzyme A | mitochondria | - | ACADVL and HADHA and HADHB | 20195903, 20490924, 17143551
Fatty Acid Beta Oxidation (C16:3->C14:3), Mitochondrial | CoA + FAD + H2O + NAD+ + 7,10,13-Hexadecatrienoyl Coenzyme A => acetyl-CoA + FADH2 + H+ + NADH + 5,8,11-Tetradecatrienoyl Coenzyme A | mitochondria | - | ACADVL and HADHA and HADHB | 20195903, 20490924, 17143551
Fatty Acid Beta Oxidation (C14:3->C12:3), Mitochondrial | CoA + FAD + H2O + NAD+ + 5,8,11-Tetradecatrienoyl Coenzyme A => acetyl-CoA + FADH2 + H+ + NADH + 3,6,9-Dodecatrienoyl Coenzyme A | mitochondria | - | ACADVL and HADHA and HADHB | 20195903, 20490924, 17143551
Isomerization (C12:3), Mitochondrial | 3,6,9-Dodecatrienoyl Coenzyme A => 2,6,9-Dodecatrienoyl Coenzyme A | mitochondria | - | ECI1 | 15351645
Fatty Acid Beta Oxidation (C12:3->C10:2), Mitochondrial | CoA + H2O + NAD+ + 2,6,9-Dodecatrienoyl Coenzyme A => acetyl-CoA + H+ + NADH + 4,7-Decadienoyl Coenzyme A | mitochondria | - | ECHS1 and HADH and ACAA2 | 20195903, 20490924, 17143551
Fatty Acid Beta Oxidation (C10:2->C10:3), Mitochondrial | FAD + 4,7-Decadienoyl Coenzyme A => FADH2 + 2,4,7-Decatrienoyl Coenzyme A | mitochondria | - | ACADM | 15337167
Fatty Acid Beta Oxidation (C10:3->C10:2), Mitochondrial | H+ + NADPH + 2,4,7-Decatrienoyl Coenzyme A => NADP+ + 3,7-Decadienoyl Coenzyme A | mitochondria | - | DECR1 | 7818482
Isomerization (C10:2), Mitochondrial | 3,7-Decadienoyl Coenzyme A => 2,7-Decadienoyl Coenzyme A | mitochondria | - | ECI1 | 15351645
Fatty Acid Beta Oxidation (C10:2->C8:1), Mitochondrial | CoA + H2O + NAD+ + 2,7-Decadienoyl Coenzyme A => acetyl-CoA + H+ + NADH + 5-Octenoyl Coenzyme A | mitochondria | - | ECHS1 and HADH and ACAA2 | 20195903, 20490924, 17143551
Fatty Acid Beta Oxidation (C8:1->C6:1), Mitochondrial | CoA + FAD + H2O + NAD+ + 5-Octenoyl Coenzyme A => acetyl-CoA + FADH2 + H+ + NADH + 3-Hexenoyl Coenzyme A | mitochondria | - | ACADM and ECHS1 and HADH and ACAA2 | 20195903, 20490924, 17143551
Isomerization (C6:1), Mitochondrial | 3-Hexenoyl Coenzyme A => (2E)-hexenoyl-CoA | mitochondria | - | ECI1 | 15351645
Hydrolysis of 7, 10, 13-Hexadecatrienoylcoa to 7, 10, 13-Hexadecatrienoic Acid | H2O + 7,10,13-Hexadecatrienoyl Coenzyme A => CoA + H+ + (Z,Z,Z)-7,10,13-Hexadecatrienoic Acid | mitochondria | 3.1.2.2 | ACOT7 or ACOT8 or ACOT13 or ACOT2 | 11755680
Beta Oxidation Fatty Acid | 5 CoA + 4 FAD + 5 H2O + 5 NAD+ + oleoyl-CoA => 5 acetyl-CoA + 4 FADH2 + 5 H+ + 5 NADH + octanoyl-CoA | mitochondria | 4.2.1.74 | ACADM or ACADS | -
Fatty-Acid- Coenzyme A Ligase | ATP + CoA + Phytanate <=> AMP + phytanoyl-CoA + PPi | cytosol | 6.2.1.3 | SLC27A2 | -
Fatty-Acid- Coenzyme A Ligase (Butanoate), Mitochondrial | ATP + CoA + butyrate => AMP + butyryl-CoA + PPi | mitochondria | 6.2.1.2 | ACSM1 | 11470804, 3297476
Beta Oxidation of Long Chain Fatty Acid (Odd Chain) | 7 CoA + 7 FAD + 7 H2O + heptadecanoyl-CoA + 7 NAD+ => 7 acetyl-CoA + 7 FADH2 + 7 H+ + 7 NADH + propanoyl-CoA | mitochondria | 1.3.99.3 | ACADM | 2565344
Beta Oxidation of Fatty Acid | 5 CoA + 3 FAD + 5 H2O + linoleoyl-CoA + 5 NAD+ => 5 acetyl-CoA + 3 FADH2 + 5 H+ + 5 NADH + octanoyl-CoA | mitochondria | 4.2.1.74 | ACADM or ACADS | -
Beta Oxidation of Fatty Acid | (6Z,9Z)-octadecadienoyl-CoA + 5 CoA + 3 FAD + 5 H2O + 5 NAD+ => 5 acetyl-CoA + 3 FADH2 + 5 H+ + 5 NADH + octanoyl-CoA | mitochondria | 4.2.1.74 | ACADM or ACADS | -
Beta Oxidation of Long Chain Fatty Acid | CoA + eicosanoyl-CoA + FAD + H2O + NAD+ => acetyl-CoA + FADH2 + H+ + NADH + stearoyl-CoA | mitochondria | 4.2.1.74 | ACADM or ACADS | -
Beta Oxidation of Long Chain Fatty Acid | CoA + FAD + H2O + NAD+ + stearoyl-CoA => acetyl-CoA + FADH2 + H+ + NADH + palmitoyl-CoA | mitochondria | 1.3.99.3 | ACADM or ACADS | 2565344, 3035565
Beta Oxidation of Long Chain Fatty Acid | 7 CoA + 7 FAD + 7 H2O + 7 NAD+ + palmitoyl-CoA => 8 acetyl-CoA + 7 FADH2 + 7 H+ + 7 NADH | mitochondria | 1.3.99.3 | ACADM or ACADS | 2565344, 3035565
Beta Oxidation of Long Chain Fatty Acid | 4 CoA + 4 FAD + 4 H2O + 4 NAD+ + palmitoyl-CoA => 4 acetyl-CoA + 4 FADH2 + 4 H+ + 4 NADH + octanoyl-CoA | mitochondria | 4.2.1.74 | ACADM or ACADS | -
Palmitoyl Coenzyme A:Oxygen 2-Oxidoreductase | palmitoyl-CoA + ubiquinone => (2E)-hexadecenoyl-CoA + ubiquinol | mitochondria | 1.3.99.3 | ACADVL or ACOX3 or ACADL or ACADM or ACOX1 | 17603022, 1774065, 3597357, 6240978, 7876265 Closed in the default model.
Fatty Acid Beta Oxidation (C16->C14), Mitochondrial | CoA + FAD + H2O + NAD+ + palmitoyl-CoA => acetyl-CoA + FADH2 + H+ + myristoyl-CoA + NADH | mitochondria | - | ACADVL and HADHA and HADHB | 20195903, 20490924, 17143551
Beta Oxidation of Long Chain Fatty Acid | 6 CoA + 6 FAD + 6 H2O + myristoyl-CoA + 6 NAD+ => 7 acetyl-CoA + 6 FADH2 + 6 H+ + 6 NADH | mitochondria | 1.3.99.3 | ACADM or ACADS | 2565344
Trans-Tetradec-2-Enoyl Coenzyme A Reductase | myristoyl-CoA + NADP+ <=> (2E)-tetradecenoyl-CoA + H+ + NADPH | mitochondria | 1.3.1.38 | PECR or MECR | 12654921
Acyl-CoA Oxidase | myristoyl-CoA + ubiquinone => (2E)-tetradecenoyl-CoA + ubiquinol | mitochondria | 1.3.3.6 | ACOX3 or ACOX1 | 17603022, 1774065, 3597357, 6240978, 7876265
Fatty Acid Beta Oxidation (C14->C12), Mitochondrial | CoA + FAD + H2O + myristoyl-CoA + NAD+ => acetyl-CoA + FADH2 + H+ + lauroyl-CoA + NADH | mitochondria | - | ACADVL and HADHA and HADHB | 20195903, 20490924, 17143551
Trans-Dodec-2-Enoyl Coenzyme A Reductase | lauroyl-CoA + NADP+ <=> (2E)-dodecenoyl-CoA + H+ + NADPH | mitochondria | 1.3.1.38 | PECR or MECR | 12654921
Acyl-CoA Oxidase | lauroyl-CoA + ubiquinone => (2E)-dodecenoyl-CoA + ubiquinol | mitochondria | 1.3.3.6 | ACOX3 or ACOX1 | 17603022, 1774065, 3597357, 6240978, 7876265
Fatty Acid Beta Oxidation (C12->C10), Mitochondrial | CoA + FAD + H2O + lauroyl-CoA + NAD+ => acetyl-CoA + decanoyl-CoA + FADH2 + H+ + NADH | mitochondria | - | ACADM and ECHS1 and HADH and ACAA2 | 20195903, 20490924, 17143551
Trans-Dec-2-Enoyl Coenzyme A Reductase | decanoyl-CoA + NADP+ <=> (2E)-decenoyl-CoA + H+ + NADPH | mitochondria | 1.3.1.38 | PECR or MECR | 12654921
Fatty Acid Beta Oxidation (C10:1->C8), Mitochondrial | (2E)-decenoyl-CoA + CoA + H2O + NAD+ => acetyl-CoA + H+ + NADH + octanoyl-CoA | mitochondria | - | ECHS1 and HADH and ACAA2 | 20195903, 20490924, 17143551
Acyl-CoA Oxidase | decanoyl-CoA + ubiquinone => (2E)-decenoyl-CoA + ubiquinol | mitochondria | 1.3.3.6 | ACOX3 or ACOX1 | 17603022, 1774065, 3597357, 6240978, 7876265
Fatty Acid Beta Oxidation (C10->Ohc10), Mitochondrial | decanoyl-CoA + FAD + H2O => (S)-hydroxydecanoyl-CoA + FADH2 | mitochondria | - | ACADM and ECHS1 | 1730577, 1912723, 7318031
Transport of (S)-3-Hydroxydecanoyl Coenzyme A from Mitochondria into the Cytosol | (S)-hydroxydecanoyl-CoA [mitochondria] <=> (S)-hydroxydecanoyl-CoA [cytosol] | several | - | DBI | 20511713, 11859412, 16908521, 8001684
Fatty Acid Beta Oxidation (C10->C8), Mitochondrial | CoA + decanoyl-CoA + FAD + H2O + NAD+ => acetyl-CoA + FADH2 + H+ + NADH + octanoyl-CoA | mitochondria | - | ACADM and ECHS1 and HADH and ACAA2 | 20195903, 20490924, 17143551
Fatty Acid Beta Oxidation (C12->Ohc12), Mitochondrial | FAD + H2O + lauroyl-CoA => (S)-3-hydroxydodecanoyl-CoA + FADH2 | mitochondria | - | ACADM and ECHS1 | 1730577
Transport of (S)-3-Hydroxydodecanoyl Coenzyme A from Mitochondria into the Cytosol | (S)-3-hydroxydodecanoyl-CoA [mitochondria] <=> (S)-3-hydroxydodecanoyl-CoA [cytosol] | several | - | DBI | 20511713, 11859412, 16908521, 8001684
Fatty Acid Beta Oxidation (C14->C14Oh), Mitochondrial | FAD + H2O + myristoyl-CoA => (S)-3-hydroxytetradecanoyl-CoA + FADH2 | mitochondria | - | ACADVL and HADHA | 11427448